Biosynthesis of amino acids - Bacillus sp. BH072
KEGG pathway bacb01230
Organism: Bacillus sp. BH072 (Prokaryotes > Bacteria > Bacilli > Bacillus)
Projected from a reference pathway through KEGG orthologs, so not all of it need apply to this organism.
Class: Pathway map

[Valine/isoleucine biosynthesis, pyruvate => valine / 2-oxobutanoate => isoleucine (module M00019, complete in this genome)]
1. Pyruvate => (S)-2-Acetolactate. (S)-2-Acetolactate + CO2 <=> 2 Pyruvate (R00226, EC 2.2.1.6). Catalysed by acetolactate synthase I/II/III large subunit: OY17_00260, OY17_15965; acetolactate synthase I/III small subunit: OY17_15960.
2. (S)-2-Acetolactate <=> 3-Hydroxy-3-methyl-2-oxobutanoic acid (R05071, EC 1.1.1.86). Catalysed by ketol-acid reductoisomerase: OY17_15955.
3. 3-Hydroxy-3-methyl-2-oxobutanoic acid => (R)-2,3-Dihydroxy-3-methylbutanoate. (R)-2,3-Dihydroxy-3-methylbutanoate + NADP+ <=> 3-Hydroxy-3-methyl-2-oxobutanoic acid + NADPH + H+ (R04440, EC 1.1.1.86). Catalysed by ketol-acid reductoisomerase: OY17_15955.
* Alternative to steps 2-3: (S)-2-Acetolactate => (R)-2,3-Dihydroxy-3-methylbutanoate. (R)-2,3-Dihydroxy-3-methylbutanoate + NADP+ <=> (S)-2-Acetolactate + NADPH + H+ (R04439, EC 1.1.1.86). Catalysed by ketol-acid reductoisomerase: OY17_15955.
4. (R)-2,3-Dihydroxy-3-methylbutanoate => 3-Methyl-2-oxobutanoic acid. (R)-2,3-Dihydroxy-3-methylbutanoate <=> 3-Methyl-2-oxobutanoic acid + H2O (R04441, EC 4.2.1.9). Catalysed by dihydroxy-acid dehydratase: OY17_13040.
5. 3-Methyl-2-oxobutanoic acid <=> L-Valine. L-Valine + 2-Oxoglutarate <=> 3-Methyl-2-oxobutanoic acid + L-Glutamate (R01214, EC 2.6.1.42). Catalysed by branched-chain amino acid aminotransferase: OY17_01535, OY17_04075.
6. New starting compound: 2-Oxobutanoate => (S)-2-Aceto-2-hydroxybutanoate. Pyruvate + 2-Oxobutanoate <=> (S)-2-Aceto-2-hydroxybutanoate + CO2 (R08648, EC 2.2.1.6). Catalysed by acetolactate synthase I/II/III large subunit: OY17_00260, OY17_15965; acetolactate synthase I/III small subunit: OY17_15960.
7. (S)-2-Aceto-2-hydroxybutanoate <=> (R)-3-Hydroxy-3-methyl-2-oxopentanoate (R05069, EC 1.1.1.86). Catalysed by ketol-acid reductoisomerase: OY17_15955.
8. (R)-3-Hydroxy-3-methyl-2-oxopentanoate => (R)-2,3-Dihydroxy-3-methylpentanoate. (R)-2,3-Dihydroxy-3-methylpentanoate + NADP+ <=> (R)-3-Hydroxy-3-methyl-2-oxopentanoate + NADPH + H+ (R05068, EC 1.1.1.86). Catalysed by ketol-acid reductoisomerase: OY17_15955.
9. (R)-2,3-Dihydroxy-3-methylpentanoate => (S)-3-Methyl-2-oxopentanoic acid. (R)-2,3-Dihydroxy-3-methylpentanoate <=> (S)-3-Methyl-2-oxopentanoic acid + H2O (R05070, EC 4.2.1.9). Catalysed by dihydroxy-acid dehydratase: OY17_13040.
10. (S)-3-Methyl-2-oxopentanoic acid <=> L-Isoleucine. L-Isoleucine + 2-Oxoglutarate <=> (S)-3-Methyl-2-oxopentanoic acid + L-Glutamate (R02199, EC 2.6.1.42). Catalysed by branched-chain amino acid aminotransferase: OY17_01535, OY17_04075.

[Lysine biosynthesis, acetyl-DAP pathway, aspartate => lysine (module M00525, complete in this genome)]
1. L-Aspartate => 4-Phospho-L-aspartate. ATP + L-Aspartate <=> ADP + 4-Phospho-L-aspartate (R00480, EC 2.7.2.4). Catalysed by aspartate kinase: OY17_04670, OY17_11380, OY17_16075.
2. 4-Phospho-L-aspartate => L-Aspartate 4-semialdehyde. L-Aspartate 4-semialdehyde + Orthophosphate + NADP+ <=> 4-Phospho-L-aspartate + NADPH + H+ (R02291, EC 1.2.1.11). Catalysed by aspartate-semialdehyde dehydrogenase: OY17_11375.
3. L-Aspartate 4-semialdehyde => (2S,4S)-4-Hydroxy-2,3,4,5-tetrahydrodipicolinate. L-Aspartate 4-semialdehyde + Pyruvate <=> (2S,4S)-4-Hydroxy-2,3,4,5-tetrahydrodipicolinate + H2O (R10147, EC 4.3.3.7). Catalysed by 4-hydroxy-tetrahydrodipicolinate synthase: OY17_11385.
4. (2S,4S)-4-Hydroxy-2,3,4,5-tetrahydrodipicolinate => 2,3,4,5-Tetrahydrodipicolinate. 2,3,4,5-Tetrahydrodipicolinate + NAD+ + H2O <=> (2S,4S)-4-Hydroxy-2,3,4,5-tetrahydrodipicolinate + NADH + H+ (R04198, EC 1.17.1.8). Catalysed by 4-hydroxy-tetrahydrodipicolinate reductase: OY17_13595. Alternatively: 2,3,4,5-Tetrahydrodipicolinate + NADP+ + H2O <=> (2S,4S)-4-Hydroxy-2,3,4,5-tetrahydrodipicolinate + NADPH + H+ (R04199, EC 1.17.1.8). Catalysed by 4-hydroxy-tetrahydrodipicolinate reductase: OY17_13595.
5. 2,3,4,5-Tetrahydrodipicolinate => N-Acetyl-L-2-amino-6-oxopimelate. 2,3,4,5-Tetrahydrodipicolinate + Acetyl-CoA + H2O <=> N-Acetyl-L-2-amino-6-oxopimelate + CoA (R04364, EC 2.3.1.89). Catalysed by tetrahydrodipicolinate N-acetyltransferase: OY17_10070.
6. N-Acetyl-L-2-amino-6-oxopimelate => N6-Acetyl-LL-2,6-diaminoheptanedioate. N6-Acetyl-LL-2,6-diaminoheptanedioate + 2-Oxoglutarate <=> N-Acetyl-L-2-amino-6-oxopimelate + L-Glutamate (R04467, EC 2.6.1.-). Catalysed by aminotransferase: OY17_09980.
7. N6-Acetyl-LL-2,6-diaminoheptanedioate => LL-2,6-Diaminoheptanedioate. N6-Acetyl-LL-2,6-diaminoheptanedioate + H2O <=> Acetate + LL-2,6-Diaminoheptanedioate (R02733, EC 3.5.1.47). Catalysed by N-acetyldiaminopimelate deacetylase: OY17_10075.
8. LL-2,6-Diaminoheptanedioate <=> meso-2,6-Diaminoheptanedioate (R02735, EC 5.1.1.7). Catalysed by diaminopimelate epimerase: OY17_17970.
9. meso-2,6-Diaminoheptanedioate => L-Lysine. meso-2,6-Diaminoheptanedioate <=> L-Lysine + CO2 (R00451, EC 4.1.1.20). Catalysed by diaminopimelate decarboxylase: OY17_14010.

[Methionine biosynthesis, aspartate => homoserine => methionine (module M00017, complete in this genome)]
1. L-Aspartate => 4-Phospho-L-aspartate. Reaction R00480 (OY17_04670, OY17_11380, OY17_16075), as in step 1 of module M00525.
2. 4-Phospho-L-aspartate => L-Aspartate 4-semialdehyde. Reaction R02291 (OY17_11375), as in step 2 of module M00525.
3. L-Aspartate 4-semialdehyde => L-Homoserine. L-Homoserine + NAD+ <=> L-Aspartate 4-semialdehyde + NADH + H+ (R01773, EC 1.1.1.3). Catalysed by homoserine dehydrogenase: OY17_18015. Alternatively: L-Homoserine + NADP+ <=> L-Aspartate 4-semialdehyde + NADPH + H+ (R01775, EC 1.1.1.3). Catalysed by homoserine dehydrogenase: OY17_18015.
4. L-Homoserine => O-Succinyl-L-homoserine. Succinyl-CoA + L-Homoserine <=> CoA + O-Succinyl-L-homoserine (R01777, EC 2.3.1.46). Catalysed by homoserine O-succinyltransferase/O-acetyltransferase: OY17_13060.
5. O-Succinyl-L-homoserine => L-Cystathionine. O-Succinyl-L-homoserine + L-Cysteine <=> L-Cystathionine + Succinate (R03260, EC 2.5.1.48). Catalysed by cystathionine gamma-synthase: OY17_08665.
6. From the product of step 3: L-Homoserine => O-Phospho-L-homoserine. ATP + L-Homoserine <=> ADP + O-Phospho-L-homoserine (R01771, EC 2.7.1.39). Catalysed by homoserine kinase: OY17_18005.
7. O-Phospho-L-homoserine => L-Cystathionine. Reaction R13363. No gene is listed for this step.
8. L-Cystathionine => L-Homocysteine. L-Cystathionine + H2O <=> L-Homocysteine + Ammonia + Pyruvate (R01286, EC 4.4.1.13). Catalysed by cysteine-S-conjugate beta-lyase: OY17_08670; cysteine-S-conjugate beta-lyase: OY17_17585.
9. L-Homocysteine => L-Methionine. 5-Methyltetrahydrofolate + L-Homocysteine <=> Tetrahydrofolate + L-Methionine (R00946, EC 2.1.1.13). Catalysed by methionine synthase / methylenetetrahydrofolate reductase (NADH): OY17_08210. Alternatively: 5-Methyltetrahydropteroyltri-L-glutamate + L-Homocysteine <=> Tetrahydropteroyltri-L-glutamate + L-Methionine (R04405, EC 2.1.1.14). Catalysed by 5-methyltetrahydropteroyltriglutamate--homocysteine methyltransferase: OY17_09620.

[Histidine biosynthesis, PRPP => histidine (module M00026, complete in this genome)]
1. 5-Phospho-alpha-D-ribose 1-diphosphate => 1-(5-Phospho-D-ribosyl)-ATP. 1-(5-Phospho-D-ribosyl)-ATP + Diphosphate <=> ATP + 5-Phospho-alpha-D-ribose 1-diphosphate (R01071, EC 2.4.2.17). Catalysed by ATP phosphoribosyltransferase: OY17_19365; ATP phosphoribosyltransferase regulatory subunit: OY17_19370.
2. 1-(5-Phospho-D-ribosyl)-ATP => Phosphoribosyl-AMP. 1-(5-Phospho-D-ribosyl)-ATP + H2O <=> Phosphoribosyl-AMP + Diphosphate (R04035, EC 3.6.1.31). Catalysed by phosphoribosyl-AMP cyclohydrolase / phosphoribosyl-ATP pyrophosphohydrolase: OY17_19335.
3. Phosphoribosyl-AMP => 5-(5-Phospho-D-ribosylaminoformimino)-1-(5-phosphoribosyl)-imidazole-4-carboxamide. Phosphoribosyl-AMP + H2O <=> 5-(5-Phospho-D-ribosylaminoformimino)-1-(5-phosphoribosyl)-imidazole-4-carboxamide (R04037, EC 3.5.4.19). Catalysed by phosphoribosyl-AMP cyclohydrolase / phosphoribosyl-ATP pyrophosphohydrolase: OY17_19335.
4. 5-(5-Phospho-D-ribosylaminoformimino)-1-(5-phosphoribosyl)-imidazole-4-carboxamide <=> N-(5'-Phospho-D-1'-ribulosylformimino)-5-amino-1-(5''-phospho-D-ribosyl)-4-imidazolecarboxamide (R04640, EC 5.3.1.16). Catalysed by phosphoribosylformimino-5-aminoimidazole carboxamide ribotide isomerase: OY17_19345.
5. N-(5'-Phospho-D-1'-ribulosylformimino)-5-amino-1-(5''-phospho-D-ribosyl)-4-imidazolecarboxamide => D-erythro-1-(Imidazol-4-yl)glycerol 3-phosphate. N-(5'-Phospho-D-1'-ribulosylformimino)-5-amino-1-(5''-phospho-D-ribosyl)-4-imidazolecarboxamide + L-Glutamine <=> D-erythro-1-(Imidazol-4-yl)glycerol 3-phosphate + 1-(5'-Phosphoribosyl)-5-amino-4-imidazolecarboxamide + L-Glutamate (R04558, EC 4.3.2.10). Catalysed by imidazole glycerol-phosphate synthase subunit HisF: OY17_19340; imidazole glycerol-phosphate synthase subunit HisH: hisH (OY17_19350).
6. D-erythro-1-(Imidazol-4-yl)glycerol 3-phosphate => 3-(Imidazol-4-yl)-2-oxopropyl phosphate. D-erythro-1-(Imidazol-4-yl)glycerol 3-phosphate <=> 3-(Imidazol-4-yl)-2-oxopropyl phosphate + H2O (R03457, EC 4.2.1.19). Catalysed by imidazoleglycerol-phosphate dehydratase: OY17_19355.
7. 3-(Imidazol-4-yl)-2-oxopropyl phosphate => L-Histidinol phosphate. L-Histidinol phosphate + 2-Oxoglutarate <=> 3-(Imidazol-4-yl)-2-oxopropyl phosphate + L-Glutamate (R03243, EC 2.6.1.9). Catalysed by histidinol-phosphate aminotransferase: OY17_13670.
8. L-Histidinol phosphate => L-Histidinol. L-Histidinol phosphate + H2O <=> L-Histidinol + Orthophosphate (R03013, EC 3.1.3.15). Catalysed by histidinol-phosphatase (PHP family): OY17_16595.
9. L-Histidinol => L-Histidinal. L-Histidinol + NAD+ <=> L-Histidinal + NADH + H+ (R03012, EC 1.1.1.23). Catalysed by histidinol dehydrogenase: OY17_19360.
10. L-Histidinal => L-Histidine. L-Histidinal + H2O + NAD+ <=> L-Histidine + NADH + H+ (R01163, EC 1.1.1.23). Catalysed by histidinol dehydrogenase: OY17_19360.

[Shikimate pathway, phosphoenolpyruvate + erythrose-4P => chorismate (module M00022, complete in this genome)]
1. Phosphoenolpyruvate + D-Erythrose 4-phosphate => 2-Dehydro-3-deoxy-D-arabino-heptonate 7-phosphate. Phosphoenolpyruvate + D-Erythrose 4-phosphate + H2O <=> 2-Dehydro-3-deoxy-D-arabino-heptonate 7-phosphate + Orthophosphate (R01826, EC 2.5.1.54). Catalysed by 3-deoxy-7-phosphoheptulonate synthase / chorismate mutase: OY17_16755.
2. 2-Dehydro-3-deoxy-D-arabino-heptonate 7-phosphate => 3-Dehydroquinate. 2-Dehydro-3-deoxy-D-arabino-heptonate 7-phosphate <=> 3-Dehydroquinate + Orthophosphate (R03083, EC 4.2.3.4). Catalysed by 3-dehydroquinate synthase: OY17_13710.
3. 3-Dehydroquinate => 3-Dehydroshikimate. 3-Dehydroquinate <=> 3-Dehydroshikimate + H2O (R03084, EC 4.2.1.10). Catalysed by 3-dehydroquinate dehydratase I: OY17_06665.
4. 3-Dehydroshikimate => Shikimate. Shikimate + NADP+ <=> 3-Dehydroshikimate + NADPH + H+ (R02413, EC 1.1.1.25). Catalysed by shikimate dehydrogenase: OY17_15240.
5. Shikimate => Shikimate 3-phosphate. ATP + Shikimate <=> ADP + Shikimate 3-phosphate (R02412, EC 2.7.1.71). Catalysed by shikimate kinase: OY17_04370.
6. Shikimate 3-phosphate => 5-O-(1-Carboxyvinyl)-3-phosphoshikimate. Phosphoenolpyruvate + Shikimate 3-phosphate <=> Orthophosphate + 5-O-(1-Carboxyvinyl)-3-phosphoshikimate (R03460, EC 2.5.1.19). Catalysed by 3-phosphoshikimate 1-carboxyvinyltransferase: OY17_13660.
7. 5-O-(1-Carboxyvinyl)-3-phosphoshikimate => Chorismate. 5-O-(1-Carboxyvinyl)-3-phosphoshikimate <=> Chorismate + Orthophosphate (R01714, EC 4.2.3.5). Catalysed by chorismate synthase: OY17_13715.

[Glycolysis, core module involving three-carbon compounds (module M00002, complete in this genome)]
1. Glycerone phosphate <=> D-Glyceraldehyde 3-phosphate. D-Glyceraldehyde 3-phosphate <=> Glycerone phosphate (R01015, EC 5.3.1.1). Catalysed by triosephosphate isomerase (TIM): tpiA (OY17_18905).
2. D-Glyceraldehyde 3-phosphate <=> 3-Phospho-D-glyceroyl phosphate. D-Glyceraldehyde 3-phosphate + Orthophosphate + NAD+ <=> 3-Phospho-D-glyceroyl phosphate + NADH + H+ (R01061, EC 1.2.1.12, 1.2.1.59). Catalysed by glyceraldehyde 3-phosphate dehydrogenase (phosphorylating): OY17_18920; glyceraldehyde-3-phosphate dehydrogenase (NAD(P)+) (phosphorylating): OY17_16335. Alternatively: D-Glyceraldehyde 3-phosphate + Orthophosphate + NADP+ <=> 3-Phospho-D-glyceroyl phosphate + NADPH + H+ (R01063, EC 1.2.1.59). Catalysed by glyceraldehyde-3-phosphate dehydrogenase (NAD(P)+) (phosphorylating): OY17_16335.
3. 3-Phospho-D-glyceroyl phosphate <=> 3-Phospho-D-glycerate. ATP + 3-Phospho-D-glycerate <=> ADP + 3-Phospho-D-glyceroyl phosphate (R01512, EC 2.7.2.3). Catalysed by phosphoglycerate kinase: pgk (OY17_18910).
4. 3-Phospho-D-glycerate <=> 2-Phospho-D-glycerate. 2-Phospho-D-glycerate <=> 3-Phospho-D-glycerate (R01518, EC 5.4.2.12). Catalysed by 2,3-bisphosphoglycerate-independent phosphoglycerate mutase: OY17_18900.
5. 2-Phospho-D-glycerate <=> Phosphoenolpyruvate. 2-Phospho-D-glycerate <=> Phosphoenolpyruvate + H2O (R00658, EC 4.2.1.11). Catalysed by enolase 1/2/3: eno (OY17_18895).
6. Phosphoenolpyruvate => Pyruvate. ATP + Pyruvate <=> ADP + Phosphoenolpyruvate (R00200, EC 2.7.1.40). Catalysed by pyruvate kinase: OY17_16430.

[Ornithine biosynthesis, glutamate => ornithine (module M00028, complete in this genome)]
1. L-Glutamate => N-Acetyl-L-glutamate. Acetyl-CoA + L-Glutamate <=> CoA + N-Acetyl-L-glutamate (R00259, EC 2.3.1.1). Catalysed by glutamate N-acetyltransferase / amino-acid N-acetyltransferase: OY17_08295.
2. N-Acetyl-L-glutamate => N-Acetyl-L-glutamate 5-phosphate. ATP + N-Acetyl-L-glutamate <=> ADP + N-Acetyl-L-glutamate 5-phosphate (R02649, EC 2.7.2.8). Catalysed by acetylglutamate kinase: OY17_08300.
3. N-Acetyl-L-glutamate 5-phosphate => N-Acetyl-L-glutamate 5-semialdehyde. N-Acetyl-L-glutamate 5-semialdehyde + Orthophosphate + NADP+ <=> N-Acetyl-L-glutamate 5-phosphate + NADPH + H+ (R03443, EC 1.2.1.38). Catalysed by N-acetyl-gamma-glutamyl-phosphate reductase: OY17_08290.
4. N-Acetyl-L-glutamate 5-semialdehyde => N-Acetylornithine. N-Acetylornithine + 2-Oxoglutarate <=> N-Acetyl-L-glutamate 5-semialdehyde + L-Glutamate (R02283, EC 2.6.1.11). Catalysed by acetylornithine/N-succinyldiaminopimelate aminotransferase: argD (OY17_08305).
5. N-Acetylornithine => L-Ornithine. N-Acetylornithine + H2O <=> Acetate + L-Ornithine (R00669, EC 3.5.1.16). Catalysed by acetylornithine deacetylase: OY17_12895. Alternatively: N-Acetylornithine + L-Glutamate <=> L-Ornithine + N-Acetyl-L-glutamate (R02282, EC 2.3.1.35). Catalysed by glutamate N-acetyltransferase / amino-acid N-acetyltransferase: OY17_08295.

[Cysteine biosynthesis, methionine => cysteine (module M00609, complete in this genome)]
1. L-Methionine => S-Adenosyl-L-methionine. Orthophosphate + Diphosphate + S-Adenosyl-L-methionine <=> ATP + L-Methionine + H2O (R00177, EC 2.5.1.6). Catalysed by S-adenosylmethionine synthetase: OY17_17085.
2. S-Adenosyl-L-methionine <=> S-Adenosyl-L-homocysteine (R10404, EC 2.1.1.-). Catalysed by putative AdoMet-dependent methyltransferase: OY17_15470.
3. S-Adenosyl-L-homocysteine => S-Ribosyl-L-homocysteine. S-Adenosyl-L-homocysteine + H2O <=> S-Ribosyl-L-homocysteine + Adenine (R00194, EC 3.2.2.9). Catalysed by adenosylhomocysteine nucleosidase: OY17_15465.
4. S-Ribosyl-L-homocysteine => L-Homocysteine. S-Ribosyl-L-homocysteine <=> (S)-4,5-Dihydroxypentane-2,3-dione + L-Homocysteine (R01291, EC 4.4.1.21). Catalysed by S-ribosylhomocysteine lyase: OY17_17145.
5. L-Homocysteine => L-Cystathionine. O-Acetyl-L-serine + L-Homocysteine <=> L-Cystathionine + Acetate (R10305, EC 2.5.1.134). Catalysed by cystathionine beta-synthase (O-acetyl-L-serine): OY17_15460.
6. L-Cystathionine => L-Cysteine. L-Cystathionine + H2O <=> L-Cysteine + Ammonia + 2-Oxobutanoate (R01001, EC 4.4.1.1). Catalysed by cystathionine gamma-lyase / homocysteine desulfhydrase: OY17_15455.

[Pentose phosphate pathway, non-oxidative phase, fructose-6P => ribose-5P (module M00007, complete in this genome)]
1. D-Fructose 6-phosphate + D-Glyceraldehyde 3-phosphate <=> D-Erythrose 4-phosphate + D-Xylulose 5-phosphate (R01067, EC 2.2.1.1). Catalysed by transketolase: OY17_11990.
2. D-Erythrose 4-phosphate + D-Fructose 6-phosphate <=> Sedoheptulose 7-phosphate + D-Glyceraldehyde 3-phosphate. Sedoheptulose 7-phosphate + D-Glyceraldehyde 3-phosphate <=> D-Erythrose 4-phosphate + D-Fructose 6-phosphate (R08575, EC 2.2.1.2). Catalysed by transaldolase: OY17_00810.
3. Sedoheptulose 7-phosphate + D-Glyceraldehyde 3-phosphate <=> D-Ribose 5-phosphate + D-Xylulose 5-phosphate (R01641, EC 2.2.1.1). Catalysed by transketolase: OY17_11990.
4. D-Xylulose 5-phosphate <=> D-Ribulose 5-phosphate. D-Ribulose 5-phosphate <=> D-Xylulose 5-phosphate (R01529, EC 5.1.3.1). Catalysed by ribulose-phosphate 3-epimerase: OY17_10890.
5. D-Ribulose 5-phosphate <=> D-Ribose 5-phosphate. D-Ribose 5-phosphate <=> D-Ribulose 5-phosphate (R01056, EC 5.3.1.6). Catalysed by ribose 5-phosphate isomerase B: OY17_00715.

[Formaldehyde assimilation, ribulose monophosphate pathway (module M00345, complete in this genome)]
1. D-Ribulose 5-phosphate + Formaldehyde <=> D-arabino-Hex-3-ulose 6-phosphate (R05338, EC 4.1.2.43). Catalysed by 3-hexulose-6-phosphate synthase: OY17_04480.
2. D-arabino-Hex-3-ulose 6-phosphate <=> D-Fructose 6-phosphate (R05339, EC 5.3.1.27). Catalysed by 6-phospho-3-hexuloisomerase: OY17_04475.
3. D-Fructose 6-phosphate <=> D-Fructose 1,6-bisphosphate. ATP + D-Fructose 6-phosphate <=> ADP + D-Fructose 1,6-bisphosphate (R00756, EC 2.7.1.11). Catalysed by 6-phosphofructokinase 1: OY17_16435.
4. D-Fructose 1,6-bisphosphate <=> D-Glyceraldehyde 3-phosphate. D-Fructose 1,6-bisphosphate <=> Glycerone phosphate + D-Glyceraldehyde 3-phosphate (R01068, EC 4.1.2.13). Catalysed by fructose-bisphosphate aldolase, class II: OY17_00815.

[Serine biosynthesis, glycerate-3P => serine (module M00020, complete in this genome)]
1. 3-Phospho-D-glycerate <=> 3-Phosphonooxypyruvate. 3-Phospho-D-glycerate + NAD+ <=> 3-Phosphonooxypyruvate + NADH + H+ (R01513, EC 1.1.1.95). Catalysed by D-3-phosphoglycerate dehydrogenase / 2-oxoglutarate reductase: OY17_12500, OY17_13880.
2. 3-Phosphonooxypyruvate <=> O-Phospho-L-serine. O-Phospho-L-serine + 2-Oxoglutarate <=> 3-Phosphonooxypyruvate + L-Glutamate (R04173, EC 2.6.1.52). Catalysed by phosphoserine aminotransferase: OY17_07815.
3. O-Phospho-L-serine => L-Serine. O-Phospho-L-serine + H2O <=> L-Serine + Orthophosphate (R00582, EC 3.1.3.3). Catalysed by phosphoserine phosphatase: OY17_16295.

[Citrate cycle, first carbon oxidation, oxaloacetate => 2-oxoglutarate (module M00010, complete in this genome)]
1. Oxaloacetate + Acetyl-CoA => Citrate. Citrate + CoA <=> Acetyl-CoA + H2O + Oxaloacetate (R00351, EC 2.3.3.1, 2.3.3.5). Catalysed by citrate synthase: OY17_07530, OY17_14480; 2-methylcitrate synthase: OY17_16395.
2. Citrate => Isocitrate. Citrate <=> cis-Aconitate + H2O (R01325, EC 4.2.1.3). Catalysed by aconitate hydratase A / 2-methylisocitrate dehydratase: OY17_12045. Then: Isocitrate <=> cis-Aconitate + H2O (R01900, EC 4.2.1.3). Catalysed by aconitate hydratase A / 2-methylisocitrate dehydratase: OY17_12045. Alternatively: Citrate <=> Isocitrate (R01324, EC 4.2.1.3). Catalysed by aconitate hydratase A / 2-methylisocitrate dehydratase: OY17_12045.
3. Isocitrate => 2-Oxoglutarate. Isocitrate + NADP+ <=> Oxalosuccinate + NADPH + H+ (R01899, EC 1.1.1.42). Catalysed by isocitrate dehydrogenase: OY17_16390. Then: Oxalosuccinate <=> 2-Oxoglutarate + CO2 (R00268, EC 1.1.1.42). Catalysed by isocitrate dehydrogenase: OY17_16390. Alternatively: Isocitrate + NADP+ <=> 2-Oxoglutarate + CO2 + NADPH + H+ (R00267, EC 1.1.1.42). Catalysed by isocitrate dehydrogenase: OY17_16390.

[Proline biosynthesis, glutamate => proline (module M00015, complete in this genome)]
1. L-Glutamate => L-Glutamyl 5-phosphate. ATP + L-Glutamate <=> ADP + L-Glutamyl 5-phosphate (R00239, EC 2.7.2.11). Catalysed by glutamate 5-kinase: OY17_09565, OY17_12455.
2. L-Glutamyl 5-phosphate => L-Glutamate 5-semialdehyde. L-Glutamate 5-semialdehyde + Orthophosphate + NADP+ <=> L-Glutamyl 5-phosphate + NADPH + H+ (R03313, EC 1.2.1.41). Catalysed by glutamate-5-semialdehyde dehydrogenase: proA (OY17_09570).
3. L-Glutamate 5-semialdehyde => (S)-1-Pyrroline-5-carboxylate. L-Glutamate 5-semialdehyde <=> (S)-1-Pyrroline-5-carboxylate + H2O (R03314). Non-enzymatic.
4. (S)-1-Pyrroline-5-carboxylate => L-Proline. L-Proline + NADP+ <=> (S)-1-Pyrroline-5-carboxylate + NADPH + H+ (R01251, EC 1.5.1.2). Catalysed by pyrroline-5-carboxylate reductase: OY17_12460, OY17_14235.

[Arginine biosynthesis, ornithine => arginine (module M00844, complete in this genome)]
1. Carbamoyl phosphate + L-Ornithine => L-Citrulline. Carbamoyl phosphate + L-Ornithine <=> Orthophosphate + L-Citrulline (R01398, EC 2.1.3.3). Catalysed by ornithine carbamoyltransferase: OY17_08320.
2. L-Citrulline + L-Aspartate => N-(L-Arginino)succinate. ATP + L-Citrulline + L-Aspartate <=> AMP + Diphosphate + N-(L-Arginino)succinate (R01954, EC 6.3.4.5). Catalysed by argininosuccinate synthase: OY17_16510.
3. N-(L-Arginino)succinate => L-Arginine + Fumarate. N-(L-Arginino)succinate <=> Fumarate + L-Arginine (R01086, EC 4.3.2.1). Catalysed by argininosuccinate lyase: OY17_16505.

[Cysteine biosynthesis, serine => cysteine (module M00021, complete in this genome)]
1. L-Serine => O-Acetyl-L-serine. L-Serine + Acetyl-CoA <=> O-Acetyl-L-serine + CoA (R00586, EC 2.3.1.30). Catalysed by serine O-acetyltransferase: OY17_03345.
2. O-Acetyl-L-serine + Hydrogen sulfide => L-Cysteine. O-Acetyl-L-serine + Hydrogen sulfide <=> L-Cysteine + Acetate (R00897, EC 2.5.1.47). Catalysed by cysteine synthase: OY17_03170, OY17_16865.

[Lysine biosynthesis, succinyl-DAP pathway, aspartate => lysine (module M00016, partly present)]
1. L-Aspartate => 4-Phospho-L-aspartate. Reaction R00480 (OY17_04670, OY17_11380, OY17_16075), as in step 1 of module M00525.
2. 4-Phospho-L-aspartate => L-Aspartate 4-semialdehyde. Reaction R02291 (OY17_11375), as in step 2 of module M00525.
3. L-Aspartate 4-semialdehyde => (2S,4S)-4-Hydroxy-2,3,4,5-tetrahydrodipicolinate. Reaction R10147 (OY17_11385), as in step 3 of module M00525.
4. (2S,4S)-4-Hydroxy-2,3,4,5-tetrahydrodipicolinate => 2,3,4,5-Tetrahydrodipicolinate. Reaction R04198 (OY17_13595), as in step 4 of module M00525. Alternatively: Reaction R04199 (OY17_13595), as in step 4 of module M00525.
5. 2,3,4,5-Tetrahydrodipicolinate => N-Succinyl-2-L-amino-6-oxoheptanedioate. Reaction R04365. No gene is listed for this step.
6. N-Succinyl-2-L-amino-6-oxoheptanedioate => N-Succinyl-LL-2,6-diaminoheptanedioate. N-Succinyl-LL-2,6-diaminoheptanedioate + 2-Oxoglutarate <=> N-Succinyl-2-L-amino-6-oxoheptanedioate + L-Glutamate (R04475, EC 2.6.1.17). Catalysed by acetylornithine/N-succinyldiaminopimelate aminotransferase: argD.
7. N-Succinyl-LL-2,6-diaminoheptanedioate => LL-2,6-Diaminoheptanedioate. N-Succinyl-LL-2,6-diaminoheptanedioate + H2O <=> Succinate + LL-2,6-Diaminoheptanedioate (R02734, EC 3.5.1.18). Catalysed by succinyl-diaminopimelate desuccinylase: OY17_16870.
8. LL-2,6-Diaminoheptanedioate => meso-2,6-Diaminoheptanedioate. Reaction R02735 (OY17_17970), as in step 8 of module M00525.
9. meso-2,6-Diaminoheptanedioate => L-Lysine. Reaction R00451 (OY17_14010), as in step 9 of module M00525.

[Tryptophan biosynthesis, chorismate => tryptophan (module M00023, partly present)]
1. Chorismate => Anthranilate. Chorismate + Ammonia <=> Anthranilate + Pyruvate + H2O (R00985, EC 4.1.3.27). Catalysed by anthranilate synthase component I: OY17_13700. Alternatively: Chorismate + L-Glutamine <=> Anthranilate + Pyruvate + L-Glutamate (R00986, EC 4.1.3.27). Catalysed by anthranilate synthase component I: OY17_13700.
2. Anthranilate => N-(5-Phospho-D-ribosyl)anthranilate. N-(5-Phospho-D-ribosyl)anthranilate + Diphosphate <=> Anthranilate + 5-Phospho-alpha-D-ribose 1-diphosphate (R01073, EC 2.4.2.18). Catalysed by anthranilate phosphoribosyltransferase: trpD (OY17_13695).
3. N-(5-Phospho-D-ribosyl)anthranilate <=> 1-(2-Carboxyphenylamino)-1-deoxy-D-ribulose 5-phosphate (R03509, EC 5.3.1.24). Catalysed by phosphoribosylanthranilate isomerase: OY17_13685.
4. 1-(2-Carboxyphenylamino)-1-deoxy-D-ribulose 5-phosphate => Indoleglycerol phosphate. 1-(2-Carboxyphenylamino)-1-deoxy-D-ribulose 5-phosphate <=> Indoleglycerol phosphate + CO2 + H2O (R03508, EC 4.1.1.48). Catalysed by indole-3-glycerol phosphate synthase: OY17_13690.
5. Indoleglycerol phosphate => L-Tryptophan. L-Serine + Indoleglycerol phosphate <=> L-Tryptophan + D-Glyceraldehyde 3-phosphate + H2O (R02722, EC 4.2.1.20). Catalysed by tryptophan synthase alpha chain: OY17_13675; tryptophan synthase beta chain: OY17_13680.

[Phenylalanine biosynthesis, chorismate => phenylpyruvate => phenylalanine (module M00024, partly present)]
1. Chorismate <=> Prephenate (R01715, EC 5.4.99.5). Catalysed by chorismate mutase: OY17_13705; chorismate mutase: OY17_15760; 3-deoxy-7-phosphoheptulonate synthase / chorismate mutase: OY17_16755.
2. Prephenate => Phenylpyruvate. Prephenate <=> Phenylpyruvate + H2O + CO2 (R01373, EC 4.2.1.51). Catalysed by prephenate dehydratase: OY17_15755.
3. Phenylpyruvate => L-Phenylalanine. L-Phenylalanine + 2-Oxoglutarate <=> Phenylpyruvate + L-Glutamate (R00694, EC 2.6.1.1, 2.6.1.9). Catalysed by aspartate aminotransferase: OY17_06010, OY17_13540; histidinol-phosphate aminotransferase: OY17_13670; aspartate aminotransferase: OY17_07580.

[Tyrosine biosynthesis, chorismate => HPP => tyrosine (module M00025, partly present)]
1. Chorismate => Prephenate. Reaction R01715 (OY17_13705, OY17_15760, OY17_16755), as in step 1 of module M00024.
2. Prephenate => 3-(4-Hydroxyphenyl)pyruvate. Prephenate + NAD+ <=> 3-(4-Hydroxyphenyl)pyruvate + CO2 + NADH + H+ (R01728, EC 1.3.1.12). Catalysed by prephenate dehydrogenase: OY17_13665.
3. 3-(4-Hydroxyphenyl)pyruvate => L-Tyrosine. L-Tyrosine + 2-Oxoglutarate <=> 3-(4-Hydroxyphenyl)pyruvate + L-Glutamate (R00734, EC 2.6.1.1, 2.6.1.9). Catalysed by aspartate aminotransferase: OY17_06010, OY17_13540; histidinol-phosphate aminotransferase: OY17_13670; aspartate aminotransferase: OY17_07580.

[Isoleucine biosynthesis, pyruvate => 2-oxobutanoate (module M00535, partly present)]
1. Pyruvate => (R)-2-Methylmalate. Reaction R07399. No gene is listed for this step.
2. (R)-2-Methylmalate => 2-Methylmaleate. (R)-2-Methylmalate <=> 2-Methylmaleate + H2O (R03896, EC 4.2.1.35). Catalysed by 3-isopropylmalate/(R)-2-methylmalate dehydratase large subunit: OY17_15940; 3-isopropylmalate/(R)-2-methylmalate dehydratase small subunit: OY17_15935.
3. 2-Methylmaleate => D-erythro-3-Methylmalate. 2-Methylmaleate + H2O <=> D-erythro-3-Methylmalate (R03898, EC 4.2.1.35). Catalysed by 3-isopropylmalate/(R)-2-methylmalate dehydratase large subunit: OY17_15940; 3-isopropylmalate/(R)-2-methylmalate dehydratase small subunit: OY17_15935.
4. D-erythro-3-Methylmalate => 2-Oxobutanoate. 2-Oxobutanoate + CO2 + NADH + H+ <=> D-erythro-3-Methylmalate + NAD+ (R00994, EC 1.1.1.85). Catalysed by 3-isopropylmalate dehydrogenase: OY17_15945.

[Further reactions]
* N-Acetyl-L-citrulline => L-Citrulline. N-Acetyl-L-citrulline + H2O <=> Acetate + L-Citrulline (R09107, EC 3.5.1.16). Catalysed by acetylornithine deacetylase: OY17_12895.
* L-Threonine => 2-Oxobutanoate. L-Threonine <=> 2-Oxobutanoate + Ammonia (R00996, EC 4.3.1.19). Catalysed by threonine dehydratase: OY17_12995.
* L-Arginine => L-Ornithine + Urea. L-Arginine + H2O <=> L-Ornithine + Urea (R00551, EC 3.5.3.1). Catalysed by arginase: OY17_02280.
* O-Phospho-L-homoserine => L-Threonine. O-Phospho-L-homoserine + H2O <=> L-Threonine + Orthophosphate (R01466, EC 4.2.3.1). Catalysed by threonine synthase: OY17_18010.
* L-Arogenate => L-Phenylalanine. L-Arogenate <=> L-Phenylalanine + H2O + CO2 (R00691, EC 4.2.1.51). Catalysed by prephenate dehydratase: OY17_15755.
* D-Ribose 5-phosphate => 5-Phospho-alpha-D-ribose 1-diphosphate. ATP + D-Ribose 5-phosphate <=> AMP + 5-Phospho-alpha-D-ribose 1-diphosphate (R01049, EC 2.7.6.1). Catalysed by ribose-phosphate pyrophosphokinase: OY17_03050.
* Pyruvate => Oxaloacetate. ATP + Pyruvate + HCO3- <=> ADP + Orthophosphate + Oxaloacetate (R00344, EC 6.4.1.1). Catalysed by pyruvate carboxylase: OY17_10435.
* 3-Methyl-2-oxobutanoic acid => alpha-Isopropylmalate. alpha-Isopropylmalate + CoA <=> Acetyl-CoA + 3-Methyl-2-oxobutanoic acid + H2O (R01213, EC 2.3.3.13). Catalysed by 2-isopropylmalate synthase: OY17_15950.
* alpha-Isopropylmalate => (2R,3S)-3-Isopropylmalate. (2R,3S)-3-Isopropylmalate <=> alpha-Isopropylmalate (R10170, EC 4.2.1.33). Catalysed by 3-isopropylmalate/(R)-2-methylmalate dehydratase large subunit: OY17_15940; 3-isopropylmalate/(R)-2-methylmalate dehydratase small subunit: OY17_15935.
* (2R,3S)-3-Isopropylmalate => 4-Methyl-2-oxopentanoate. (2R,3S)-3-Isopropylmalate + NAD+ <=> 4-Methyl-2-oxopentanoate + CO2 + NADH + H+ (R10052, EC 1.1.1.85). Catalysed by 3-isopropylmalate dehydrogenase: OY17_15945.
* L-Aspartate <=> Oxaloacetate. L-Aspartate + 2-Oxoglutarate <=> Oxaloacetate + L-Glutamate (R00355, EC 2.6.1.1). Catalysed by aspartate aminotransferase: OY17_06010, OY17_13540; aspartate aminotransferase: OY17_07580.
* L-Aspartate => L-Asparagine. ATP + L-Aspartate + L-Glutamine + H2O <=> AMP + Diphosphate + L-Asparagine + L-Glutamate (R00578, EC 6.3.5.4). Catalysed by asparagine synthase (glutamine-hydrolysing): OY17_08155, OY17_17080.
* L-Glutamate => L-Glutamine. ATP + L-Glutamate + Ammonia <=> ADP + Orthophosphate + L-Glutamine (R00253, EC 6.3.1.2). Catalysed by glutamine synthetase: OY17_11750.
* L-Glutamine => L-Glutamate. 2 L-Glutamate + NADP+ <=> L-Glutamine + 2-Oxoglutarate + NADPH + H+ (R00114, EC 1.4.1.13). Catalysed by glutamate synthase (NADPH) large chain: OY17_12445; glutamate synthase (NADPH) small chain: OY17_12440.
* Glycine <=> L-Serine. 5,10-Methylenetetrahydrofolate + Glycine + H2O <=> Tetrahydrofolate + L-Serine (R00945, EC 2.1.2.1). Catalysed by glycine hydroxymethyltransferase: OY17_00705.
* L-Serine => Pyruvate. L-Serine <=> Pyruvate + Ammonia (R00220, EC 4.3.1.17, 4.3.1.19). Catalysed by L-serine dehydratase: OY17_10920, OY17_10925; threonine dehydratase: OY17_12995.
* (S)-1-Pyrroline-5-carboxylate => L-Proline. L-Proline + NAD+ <=> (S)-1-Pyrroline-5-carboxylate + NADH + H+ (R01248, EC 1.5.1.2). Catalysed by pyrroline-5-carboxylate reductase: OY17_12460, OY17_14235.
* O-Phospho-L-serine => L-Cysteine. O-Phospho-L-serine + Hydrogen sulfide <=> L-Cysteine + Orthophosphate (R07274, EC 2.5.1.47). Catalysed by cysteine synthase: OY17_03170, OY17_16865.
* L-Histidinol => L-Histidine. L-Histidinol + 2 NAD+ + H2O <=> L-Histidine + 2 NADH + 2 H+ (R01158, EC 1.1.1.23). Catalysed by histidinol dehydrogenase: OY17_19360.
* L-Leucine <=> 4-Methyl-2-oxopentanoate. L-Leucine + 2-Oxoglutarate <=> 4-Methyl-2-oxopentanoate + L-Glutamate (R01090, EC 2.6.1.42). Catalysed by branched-chain amino acid aminotransferase: OY17_01535, OY17_04075.

[Modules complete in this genome]
* Valine/isoleucine biosynthesis, pyruvate => valine / 2-oxobutanoate => isoleucine (M00019)
* Serine biosynthesis, glycerate-3P => serine (M00020)
* Cysteine biosynthesis, serine => cysteine (M00021)
* Shikimate pathway, phosphoenolpyruvate + erythrose-4P => chorismate (M00022)
* Histidine biosynthesis, PRPP => histidine (M00026)
* Ornithine biosynthesis, glutamate => ornithine (M00028)
* Formaldehyde assimilation, ribulose monophosphate pathway (M00345)
* Citrate cycle, first carbon oxidation, oxaloacetate => 2-oxoglutarate (M00010)
* Glycolysis, core module involving three-carbon compounds (M00002)
* PRPP biosynthesis, ribose-5P => PRPP (M00005)
* Lysine biosynthesis, acetyl-DAP pathway, aspartate => lysine (M00525)
* Pentose phosphate pathway, non-oxidative phase, fructose-6P => ribose-5P (M00007)
* Proline biosynthesis, glutamate => proline (M00015)
* Methionine biosynthesis, aspartate => homoserine => methionine (M00017)
* Threonine biosynthesis, aspartate => homoserine => threonine (M00018)
* Isoleucine biosynthesis, threonine => 2-oxobutanoate => isoleucine (M00570)
* Leucine biosynthesis, 2-oxoisovalerate => 2-oxoisocaproate (M00432)
* Cysteine biosynthesis, methionine => cysteine (M00609)
* Arginine biosynthesis, ornithine => arginine (M00844)
